iECP_1309 (pascalaldo/bigg_models_data): Valine, leucine, and isoleucine metabolism
Organism: an organism or community that the file does not name
17 reactions and 16 genes.
The model file names no subsystems; reactions are grouped by the subsystem or pathway that their identifiers have in BiGG, VMH, KEGG or MetaCyc, so a group may be only a fragment of its pathway.

1. dihydroxy-acid dehydratase (2,3-dihydroxy-3-methylbutanoate), EC 4.2.1.9
   (R)-2,3-Dihydroxy-3-methylbutanoate → 3-Methyl-2-oxobutanoate + H2O  (cytosol)
   Genes: ECP_3964

2. 2-isopropylmalate synthase, EC 2.3.3.13
   3-Methyl-2-oxobutanoate + Acetyl-CoA + H2O → 3-Carboxy-3-hydroxy-4-methylpentanoate + CoA + H+  (cytosol)
   Genes: ECP_0076

3. 2-isopropylmalate hydratase, EC 4.2.1.33
   2-Isopropylmaleate + H2O ⇌ 3-Carboxy-3-hydroxy-4-methylpentanoate  (cytosol)
   Genes: ECP_0073 and ECP_0074

4. valine transaminase, EC 2.6.1.42, 2.6.1.6
   2-Oxoglutarate + L-Valine ⇌ 3-Methyl-2-oxobutanoate + L-Glutamate  (cytosol)
   Genes: ECP_3963

5. Valine-pyruvate aminotransferase, EC 2.6.1.66
   3-Methyl-2-oxobutanoate + L-Alanine ⇌ Pyruvate + L-Valine  (cytosol)
   Genes: ECP_3676

6. 2-aceto-2-hydroxybutanoate synthase, EC 2.2.1.6
   2-Oxobutanoate + H+ + Pyruvate → (S)-2-Aceto-2-hydroxybutanoate + CO2  (cytosol)
   Genes: (ECP_3877 and ECP_3878) or (ECP_0079 and ECP_0080)

7. ketol-acid reductoisomerase (2-Acetolactate), EC 1.1.1.86
   (S)-2-Aceto-2-hydroxybutanoate + H+ + NADPH ⇌ (R)-2,3-Dihydroxy-3-methylpentanoate + NADP+  (cytosol)
   Genes: ECP_3967

8. Dihydroxy-acid dehydratase (2,3-dihydroxy-3-methylpentanoate), EC 4.2.1.9
   (R)-2,3-Dihydroxy-3-methylpentanoate → (S)-3-Methyl-2-oxopentanoate + H2O  (cytosol)
   Genes: ECP_3964

9. isoleucine transaminase, EC 2.6.1.42
   2-Oxoglutarate + L-Isoleucine ⇌ (S)-3-Methyl-2-oxopentanoate + L-Glutamate  (cytosol)
   Genes: ECP_3963

10. leucine transaminase (irreversible), EC 2.6.1.42, 2.6.1.6, 2.6.1.67
   4-Methyl-2-oxopentanoate + L-Glutamate → 2-Oxoglutarate + L-Leucine  (cytosol)
   Genes: ECP_3963 or ECP_4273

11. acetolactate synthase, EC 2.2.1.6
   H+ + 2 Pyruvate → (S)-2-Acetolactate + CO2  (cytosol)
   Genes: (ECP_3877 and ECP_3878) or (ECP_0079 and ECP_0080)

12. ketol-acid reductoisomerase (2,3-dihydroxy-3-methylbutanoate), EC 1.1.1.383, 1.1.1.86
   (R)-2,3-Dihydroxy-3-methylbutanoate + NADP+ ⇌ (S)-2-Acetolactate + H+ + NADPH  (cytosol)
   Genes: ECP_3967

13. 3-isopropylmalate dehydrogenase, EC 1.1.1.85
   3-Carboxy-2-hydroxy-4-methylpentanoate + NAD+ → 3-Carboxy-4-methyl-2-oxopentanoate + H+ + NADH  (cytosol)
   Genes: ECP_0075

14. 2-Oxo-4-methyl-3-carboxypentanoate decarboxylation, EC 1.1.1.85
   3-Carboxy-4-methyl-2-oxopentanoate + H+ → 4-Methyl-2-oxopentanoate + CO2  (cytosol)
   Genes: none (spontaneous)

15. 3-isopropylmalate dehydratase, EC 4.2.1.33
   3-Carboxy-2-hydroxy-4-methylpentanoate ⇌ 2-Isopropylmaleate + H2O  (cytosol)
   Genes: ECP_0073 and ECP_0074

16. L-threonine deaminase, EC 4.3.1.19
   L-Threonine → 2-Oxobutanoate + Ammonium  (cytosol)
   Genes: ECP_3210 or ECP_3965

17. 3-hydroxyisobutyryl-CoA hydrolase, EC 3.1.2.4
   (S)-3-Hydroxyisobutyryl-CoA + H2O → 3-Hydroxy-2-methylpropanoate + CoA + H+  (cytosol)
   Genes: ECP_4456

Genes: ECP_3877, ECP_3878, ECP_0079, ECP_0080, ECP_3964, ECP_3963, ECP_0075, ECP_0073, ECP_0074, ECP_0076, ECP_3967, ECP_4273, ECP_3210, ECP_3965, ECP_3676, ECP_4456